One subsystem of . (ModelSEED/MicrobiomeNotebooks), a genome-scale metabolic model of Dorea formicigenerans ATCC 27755: 3 reactions and 6 genes.
The model file names no subsystems; reactions are grouped by the subsystem or pathway that their identifiers have in BiGG, VMH, KEGG or MetaCyc, so a group may be only a fragment of its pathway.

reaction | equation | compartment | EC | gene rule | PMID
acetaldehyde:NAD+ oxidoreductase (CoA-acetylating) | NAD + CoA + Acetaldehyde ⇌ NADH + Acetyl-CoA + H+ | cytosol | 1.2.1.10 | PEIHBN_01965 or PEIHBN_01965 | -
(S)-3-hydroxyacyl-CoA:NAD+ oxidoreductase | NAD + 4 H+ + (3S)-3-Hydroxyadipyl-CoA ⇌ NADH + 3-Oxoadipyl-CoA | cytosol | 1.1.1.157, 1.1.1.35 | PEIHBN_08715 | -
L-Phenylalanine:2-oxoglutarate aminotransferase | 2-Oxoglutarate + L-Phenylalanine ⇌ L-Glutamate + Phenylpyruvate | cytosol | 2.6.1.1, 2.6.1.5, 2.6.1.57 | PEIHBN_00595 or PEIHBN_06685 or PEIHBN_11140 or PEIHBN_11140 or PEIHBN_00595 or PEIHBN_11135 | -

Genes: PEIHBN_01965, PEIHBN_08715, PEIHBN_00595, PEIHBN_06685, PEIHBN_11140, PEIHBN_11135

Subsystem: Phenylalanine metabolism